SRR9220570.asm1 (Gibbons-Lab/2021_microbiome_course_data): Xenobiotic tolerance
Organism: an organism or community that the file does not name
10 reactions and 1 gene.
The model file names no subsystems; reactions are grouped by the subsystem or pathway that their identifiers have in BiGG, VMH, KEGG or MetaCyc, so a group may be only a fragment of its pathway.

- H+ + 2 NADPH + 2 4 6 Trinitrotoluene => 4 Hydroxylamino 2 6 dinitrotoluene + H2O + 2 NADP+ in the cytosol. TNT nitroreductase 4 Hydroxylamino 2 6 dinitrotoluene, encoded by k141_5_53.
- 4 Hydroxylamino 2 6 dinitrotoluene + 2 4 6 trinitrotoluene Meisenheimer dihydride complex => N N bis 3 5 dinitrotolyl amine + H2O + Nitrite in the cytosol. 2 4 6 dinitrotoluene meisenheimer dihydrideTNT derived hydroxylamines condensation, spontaneous (no gene).
- N N bis 3 5 dinitrotolyl amine [cytosol] + H+ [periplasm] => N N bis 3 5 dinitrotolyl amine [extracellular space] + H+ [cytosol]. N N bis 3 5 dinitrotolyl  amine extrusion pump, no gene assigned.
- H+ + 2 NADH + 2 4 6 Trinitrotoluene => 4 Hydroxylamino 2 6 dinitrotoluene + H2O + 2 NAD+ in the cytosol. TNT nitroreductase 4 Hydroxylamino 2 6 dinitrotoluene, encoded by k141_5_53.
- H+ + 2 NADPH + 2 4 6 Trinitrotoluene => 2 Hydroxylamino 4 6 dinitrotoluene + H2O + 2 NADP+ in the cytosol. TNT nitroreductase 2 Hydroxylamino 4 6 dinitrotoluene, encoded by k141_5_53.
- 2 Hydroxylamino 4 6 dinitrotoluene + 2 4 6 trinitrotoluene Meisenheimer dihydride complex => N 2 methyl 3 5 dinitrophenyl 4 methyl 3 5 dinitroaniline + H2O + Nitrite in the cytosol. 2 4 6 dinitrotoluene meisenheimer dihydrideTNT derived hydroxylamines condensation, spontaneous (no gene).
- N 2 methyl 3 5 dinitrophenyl 4 methyl 3 5 dinitroaniline [cytosol] + H+ [periplasm] => N 2 methyl 3 5 dinitrophenyl 4 methyl 3 5 dinitroaniline [extracellular space] + H+ [cytosol]. N  2 methyl 3 5 dinitrophenyl  4 methyl 3 5 dinitroaniline extrusion pump, no gene assigned.
- H+ + 2 NADH + 2 4 6 Trinitrotoluene => 2 Hydroxylamino 4 6 dinitrotoluene + H2O + 2 NAD+ in the cytosol. TNT nitroreductase 2 Hydroxylamino 4 6 dinitrotoluene, encoded by k141_5_53.
- H+ + NADPH + 2 2 4 6 Trinitrotoluene => NADP+ + 2 2 4 6 Trinitrotoluene Meisenheimer monohydride complex in the cytosol. TNT nitroreductase Meisenheimer monohydride complex forming, encoded by k141_5_53.
- H+ + NADPH + 2 2 4 6 Trinitrotoluene Meisenheimer monohydride complex => NADP+ + 2 2 4 6 trinitrotoluene Meisenheimer dihydride complex in the cytosol. TNT nitroreductase Meisenheimer dihydride complex forming, encoded by k141_5_53.